One subsystem of AGORA2 Staphylococcus aureus M0326, a genome-scale metabolic model of Staphylococcus aureus M0326, version 2.01: 7 reactions and 4 genes.

1. 5-aminosalicylic acid acetylation
   5-Aminosalicylic Acid (Mesalamine) [extracellular space] + Acetyl-CoA [cytosol] -> N-Acetyl-5-Aminosalicylic Acid [extracellular space] + CoA [cytosol]
   Genes: 1157020.3.2208_49.peg

2. Glycerone Phosphate Phosphohydrolase (Fostamatinib)
   O2 [extracellular space] + R788 (Fostamatinib) [extracellular space] -> CO2 [extracellular space] + H+ [cytosol] + phosphate [cytosol] + R406 [extracellular space]
   Genes: 1157020.3.2137.peg

3. Chloramphenicol Microbiota nitroreduction
   Chloramphenicol + H+ + NADPH <-> H2O + NADP+ + Nitrosochloramphenicol  (cytosol)
   Genes: 1157020.3.2032.peg

4. Clonazepam Microbiota nitroreduction
   Clonazepam + 3 H+ + 3 NADPH <-> 7-Aminoclonazepam + 2 H2O + 3 NADP+  (cytosol)
   Genes: 1157020.3.2032.peg

5. Cytidine Deaminase (Gemcitabine)
   Gemcitabine + H2O + H+ -> 2,2-Difluorodeoxyuridine + Ammonium  (cytosol)
   Genes: 1157020.3.1092.peg

6. 5-aminosalicylic acid acetylation
   Acetyl-CoA [cytosol] + Isoniazid [extracellular space] <-> N-Acetylisoniazid [extracellular space] + CoA [cytosol]
   Genes: 1157020.3.2208_49.peg

7. Nitrazepam Microbiota nitroreduction
   3 H+ + 3 NADPH + Nitrazepam, Benzalin, Neozepam <-> 7-Amino Nitrozepam + 2 H2O + 3 NADP+  (cytosol)
   Genes: 1157020.3.2032.peg

Subsystem: Drug metabolism